Valine, leucine, and isoleucine metabolism in Bacillus cereus BAG6O 2
Subsystem of AGORA2 Bacillus cereus BAG6O 2, a genome-scale metabolic model of Bacillus cereus BAG6O 2, version 2.01. It holds 46 reactions and 52 genes.

1. (S)-2-methylbutanoyl-CoA:enzyme N6-(dihydrolipoyl)lysine S-(2-methylbutanoyl)transferase, EC 2.3.1.168
   2-methylbutanoyl-CoA(4-) + dihydrolipoamide <-> S-(2-Methylbutanoyl)-dihydrolipoamide + CoA  (cytosol)
   Genes: IEM_RS08295

2. 3-methylbutanoyl-CoA:enzyme N6-(dihydrolipoyl)lysine, EC 2.3.1.168
   dihydrolipoamide + Isovaleryl-CoA <-> S-(2-Methylbutanoyl)-dihydrolipoamide + CoA  (cytosol)
   Genes: IEM_RS08295

3. LPAMMBT2, EC 1.2.4.4
   2-Methyl-1-hydroxybutyl-TPP + lipoamide <-> S-(2-Methylbutanoyl)-dihydrolipoamide + Thiamine diphosphate  (cytosol)
   Genes: IEM_RS08300 and IEM_RS08305

4. Branched-chain alpha-keto acid dehydrogenase, E1 component, beta subunit (EC 1.2.4.4)
   3-methyl-2-oxobutanoate + H+ + Thiamine diphosphate -> 2-Methyl-1-hydroxypropyl-TPP + CO2  (cytosol)
   Genes: IEM_RS08300 and IEM_RS08305

5. LPAMMPT, EC 1.2.4.4
   2-Methyl-1-hydroxypropyl-TPP + lipoamide <-> S-(2-Methylpropanoyl)-dihydrolipoamide + Thiamine diphosphate  (cytosol)
   Genes: IEM_RS08305 and IEM_RS08300

6. 2-methylpropanoyl-coa[c]:enzyme N6-(dihydrolipoyl)lysine, EC 2.3.1.168
   dihydrolipoamide + isobutyryl-CoA(4-) <-> S-(2-Methylpropanoyl)-dihydrolipoamide + CoA  (cytosol)
   Genes: IEM_RS08295

7. 3 methyl 2 oxopentanoate decarboxylase, EC 1.2.4.4
   3-methyl-2-oxopentanoate + H+ + Thiamine diphosphate -> 2-Methyl-1-hydroxybutyl-TPP + CO2  (cytosol)
   Genes: IEM_RS08305 and IEM_RS08300

8. 4-methyl-2-oxopentanoate decarboxylase, EC 1.2.4.4
   4-methyl-2-oxopentanoate + H+ + Thiamine diphosphate -> 3-Methyl-1-hydroxybutyl-TPP + CO2  (cytosol)
   Genes: IEM_RS08305 and IEM_RS08300

9. LPAMMBT, EC 1.2.4.4
   3-Methyl-1-hydroxybutyl-TPP + lipoamide <-> S-(3-Methylbutanoyl)-dihydrolipoamide + Thiamine diphosphate  (cytosol)
   Genes: IEM_RS08300 and IEM_RS08305

10. (S)-2-Aceto-2-hydroxybutanoate pyruvate-lyase (carboxylating), EC 2.2.1.6
   2-Oxobutanoate + Hydroxy ethyl Thiamin diphosphate <-> (S)-2-Aceto-2-hydroxybutanoate + Thiamine diphosphate  (cytosol)
   Genes: 1053193.3.4007_7.peg or 1053193.3.4008_6.peg

11. (S)-2-Aceto-2-hydroxybutanoate isomerase, EC 1.1.1.86, 5.4.99.3
   (S)-2-Aceto-2-hydroxybutanoate <-> (R)-3-Hydroxy-3-methyl-2-oxopentanoate  (cytosol)
   Genes: (IEM_RS19460 or WP_002158678.1) or (WP_002158678.1 or IEM_RS19460)

12. (R)-2,3-Dihydroxy-3-methylpentanoate:NADP+ oxidoreductase, EC 1.1.1.86
   (R)-2,3-Dihydroxy-3-methylpentanoate + NADP+ <-> (R)-3-Hydroxy-3-methyl-2-oxopentanoate + H+ + NADPH  (cytosol)
   Genes: (WP_002158678.1 or IEM_RS19460) or (WP_002158678.1 or IEM_RS19460)

13. ketol-acid reductoisomerase (2-Acetolactate), EC 1.1.1.86
   (S)-2-Aceto-2-hydroxybutanoate + H+ + NADPH <-> (R)-2,3-Dihydroxy-3-methylpentanoate + NADP+  (cytosol)
   Genes: 1053193.3.4006.peg

14. Dihydroxy-acid dehydratase (2,3-dihydroxy-3-methylpentanoate), EC 4.2.1.9
   (R)-2,3-Dihydroxy-3-methylpentanoate -> 3-methyl-2-oxopentanoate + H2O  (cytosol)
   Genes: 1053193.3.3596.peg

15. Isoleucine Transaminase, EC 2.6.1.42
   2-Oxoglutarate + L-isoleucine <-> 3-methyl-2-oxopentanoate + L-glutamate  (cytosol)
   Genes: 1053193.3.4009_18.peg

16. Leucine Transaminase, EC 2.6.1.42, 2.6.1.6, 2.6.1.67
   2-Oxoglutarate + L-leucine <-> 4-methyl-2-oxopentanoate + L-glutamate  (cytosol)
   Genes: 1053193.3.4009_18.peg

17. Valine Transaminase, EC 2.6.1.42, 2.6.1.6
   2-Oxoglutarate + L-valine <-> 3-methyl-2-oxobutanoate + L-glutamate  (cytosol)
   Genes: 1053193.3.4009_18.peg

18. 3-methyl-2-oxobutanoate synthase, EC 2.3.3.13, 4.1.3.12
   3-Carboxy-3-hydroxy-4-methylpentanoate + CoA + H+ <-> 3-methyl-2-oxobutanoate + Acetyl-CoA + H2O  (cytosol)
   Genes: 1053193.3.4005.peg

19. Valine dehydrogenase (NAD+), EC 1.4.1.23
   H2O + NAD+ + L-valine <-> 3-methyl-2-oxobutanoate + H+ + NADH + Ammonium  (cytosol)
   Genes: 1053193.3.1719.peg

20. pyruvatethiamin diphosphate acetaldehydetransferase, EC 2.2.1.6
   H+ + Pyruvate + Thiamine diphosphate -> CO2 + Hydroxy ethyl Thiamin diphosphate  (cytosol)
   Genes: IEM_RS01125 or (IEM_RS19470 and (WP_000822949.1 or IEM_RS19465)) or (IEM_RS07355 and IEM_RS07360) or WP_002158679.1 or IEM_RS01125

21. 2-Acetolactate pyruvate-lyase (carboxylating), EC 2.2.1.6
   (S)-2-Acetolactate + Thiamine diphosphate <-> Hydroxy ethyl Thiamin diphosphate + Pyruvate  (cytosol)
   Genes: 1053193.3.4007_7.peg or 1053193.3.4008_6.peg

22. acetolactate synthase, EC 2.2.1.6
   H+ + 2 Pyruvate -> (S)-2-Acetolactate + CO2  (cytosol)
   Genes: WP_002158679.1

23. (S)-2-Acetolactate isomerase, EC 5.4.99.3, 1.1.1.86
   (S)-2-Acetolactate <-> 2-Oxo-3-hydroxyisovalerate  (cytosol)
   Genes: 1053193.3.4006.peg

24. ketol-acid reductoisomerase (2,3-dihydroxy-3-methylbutanoate), EC 1.1.1.86
   (R)-2,3-Dihydroxy-3-methylbutanoate + NADP+ <-> 2-Oxo-3-hydroxyisovalerate + H+ + NADPH  (cytosol)
   Genes: 1053193.3.4006.peg

25. ketol-acid reductoisomerase (2,3-dihydroxy-3-methylbutanoate), EC 1.1.1.86
   (R)-2,3-Dihydroxy-3-methylbutanoate + NADP+ <-> (S)-2-Acetolactate + H+ + NADPH  (cytosol)
   Genes: 1053193.3.4006.peg

26. Lipoamide synthase, EC 1.2.4.1
   S-Acetyldihydrolipoamide + Thiamine diphosphate -> Hydroxy ethyl Thiamin diphosphate + lipoamide  (cytosol)
   Genes: IEM_RS07360 and IEM_RS07355

27. 3-hydroxyisobutyryl-CoA hydrolase, EC 3.1.2.4
   (S)-3-Hydroxyisobutyryl-CoA + H2O -> 3-hydroxy-2-methylpropanoate + CoA + H+  (cytosol)
   Genes: (WP_002202094.1 or IEM_RS15250) or (WP_002202094.1 or IEM_RS15250)

28. 3 hydroxyisobutyrate dehydrogenase, EC 1.1.1.31
   3-hydroxy-2-methylpropanoate + NAD+ -> 2-methyl-3-oxopropanoate + H+ + NADH  (cytosol)
   Genes: (IEM_RS15265 or WP_002202095.1) or (WP_002112693.1 or IEM_RS12390) or (IEM_RS15265 or WP_002202095.1)

29. methylmalonate-semialdehyde dehydrogenase, EC 1.2.1.27
   2-methyl-3-oxopropanoate + CoA + NAD+ -> CO2 + NADH + Propanoyl-CoA  (cytosol)
   Genes: IEM_RS26330 or IEM_RS15260

30. (S)-2-methylbutanoyl-CoA:oxygen 2,3-oxidoreductase, EC 1.3.8.1
   2 2-methylbutanoyl-CoA(4-) + O2 -> 2 2-methylcrotonoyl-CoA(4-) + 2 H2O  (cytosol)
   Genes: IEM_RS25245 or IEM_RS15270 or IEM_RS03240 or IEM_RS13935 or IEM_RS12380 or IEM_RS13940

31. 3-Methylbutanoyl-CoA:(acceptor) 2,3-oxidoreductase, EC 1.3.8.4
   FAD + Isovaleryl-CoA <-> 3-methylbut-2-enoyl-CoA(4-) + FADH2  (cytosol)
   Genes: IEM_RS00665

32. Methylcrotonyl-CoA carboxylase, EC 6.4.1.4
   3-methylbut-2-enoyl-CoA(4-) + ATP + Bicarbonate <-> trans-3-methylglutaconyl-CoA(5-) + ADP + H+ + phosphate  (cytosol)
   Genes: IEM_RS00670 and IEM_RS00690

33. (S)-3-Hydroxy-3-methylglutaryl-CoA hydro-lyase, EC 4.2.1.18
   Hydroxymethylglutaryl-CoA <-> trans-3-methylglutaconyl-CoA(5-) + H2O  (cytosol)
   Genes: IEM_RS00685 or IEM_RS00685

34. acyl-CoA dehydrogenase (Isobutiryl-CoA), EC 1.3.8.1
   2 isobutyryl-CoA(4-) + O2 -> 2 2-Methylprop-2-enoyl-CoA + 2 H2O  (cytosol)
   Genes: IEM_RS13940 or IEM_RS12380 or IEM_RS25245 or IEM_RS15270 or IEM_RS13935 or IEM_RS03240

35. (2S)-alpha-Leucine 2,3-aminomutase
   L-leucine <-> (3R)-beta-Leucine  (cytosol)
   Genes: WP_002112544.1 or IEM_RS11690 or WP_002202089.1

36. dihydroxy-acid dehydratase (2,3-dihydroxy-3-methylbutanoate), EC 4.2.1.9
   (R)-2,3-Dihydroxy-3-methylbutanoate -> 3-methyl-2-oxobutanoate + H2O  (cytosol)
   Genes: 1053193.3.3596.peg

37. (2R,3S)-3-methylmalate:NAD+ oxidoreductase
   D-erythro-3-Methylmalate + NAD+ -> 2-Oxobutanoate + CO2 + NADH  (cytosol)
   Genes: 1053193.3.4004.peg

38. 3-isopropylmalate dehydrogenase (EC 1.1.1.85)
   3-Carboxy-2-hydroxy-4-methylpentanoate + NAD+ <-> 3-Carboxy-4-methyl-2-oxopentanoate + H+ + NADH  (cytosol)
   Genes: 1053193.3.4004.peg

39. 2-Oxo-4-methyl-3-carboxypentanoate decarboxylation, EC 1.1.1.85
   3-Carboxy-4-methyl-2-oxopentanoate + H+ -> 4-methyl-2-oxopentanoate + CO2  (cytosol)

40. 3-isopropylmalate dehydratase, EC 4.2.1.33
   3-Carboxy-2-hydroxy-4-methylpentanoate <-> 2-Isopropylmaleate + H2O  (cytosol)
   Genes: 1053193.3.4002_16.peg or 1053193.3.4003_15.peg

41. 2-isopropylmalate hydratase, EC 4.2.1.33
   2-Isopropylmaleate + H2O <-> 3-Carboxy-3-hydroxy-4-methylpentanoate  (cytosol)
   Genes: 1053193.3.4002_16.peg or 1053193.3.4003_15.peg

42. L-leucine:NAD+ oxidoreductase(deaminating) irreversible
   H2O + L-leucine + NAD+ -> 4-methyl-2-oxopentanoate + H+ + NADH + Ammonium  (cytosol)
   Genes: 1053193.3.1719.peg

43. ile-L[c]:nad[c]+ oxidoreductase(deaminating) irreversible
   H2O + L-isoleucine + NAD+ -> 3-methyl-2-oxopentanoate + H+ + NADH + Ammonium  (cytosol)
   Genes: 1053193.3.1719.peg

44. 2-Methylacetyl-CoA thiolase, EC 2.3.1.16
   2-methylacetoacetyl-CoA(4-) + CoA -> Acetyl-CoA + Propanoyl-CoA  (cytosol)
   Genes: IEM_RS13950 or (IEM_RS05535 or IEM_RS12385 or IEM_RS07620)

45. (2R,3S)-2-methylmalyl-CoA hydro-lyase (2-methylfumaryl-CoA-forming)
   L-erythro-3-Methylmalyl-CoA <-> H2O + H+ + Mesaconyl-CoA  (cytosol)
   Genes: WP_002114804.1 or WP_002088868.1 or IEM_RS10010 or WP_002015489.1 or WP_002111947.1

46. methylmalonate-semialdehyde dehydrogenase (malonic semialdehyde), EC 1.2.1.27
   CoA + 3-oxopropanoate + NAD+ -> Acetyl-CoA + CO2 + NADH  (cytosol)
   Genes: IEM_RS26330 or IEM_RS15260

Genes: WP_002158678.1, IEM_RS19460, IEM_RS08295, WP_002202094.1, IEM_RS15250, IEM_RS08300, IEM_RS08305, 1053193.3.4005.peg, 1053193.3.4007_7.peg, 1053193.3.4008_6.peg, WP_002158679.1, IEM_RS01125, IEM_RS19470, WP_000822949.1, IEM_RS19465, IEM_RS07355, IEM_RS07360, IEM_RS25245, IEM_RS15270, IEM_RS03240, IEM_RS13935, IEM_RS12380, IEM_RS13940, IEM_RS00665, 1053193.3.4006.peg, WP_002112544.1, IEM_RS11690, WP_002202089.1, 1053193.3.3596.peg, IEM_RS15265, WP_002202095.1, WP_002112693.1, IEM_RS12390, 1053193.3.4009_18.peg, 1053193.3.4004.peg, 1053193.3.4002_16.peg, 1053193.3.4003_15.peg, 1053193.3.1719.peg, IEM_RS13950, IEM_RS05535, IEM_RS12385, IEM_RS07620, IEM_RS00670, IEM_RS00690, IEM_RS00685, WP_002114804.1, WP_002088868.1, IEM_RS10010, WP_002015489.1, WP_002111947.1, IEM_RS26330, IEM_RS15260